Pathway: Nitrotoluene degradation - Aeromonas hydrophila J-1
KEGG pathway ahj00633
Organism: Aeromonas hydrophila J-1 (Prokaryotes > Bacteria > other Gammaproteobacteria > Aeromonas)
Derived from the reference map by orthology, which does not show that the pathway is active here.
Class: Metabolism > Xenobiotics biodegradation and metabolism

Reactions:
Trinitrotoluene => 4-Hydroxylamino-2,6-dinitrotoluene. Trinitrotoluene + 2 NADPH + 2 H+ <=> 4-Hydroxylamino-2,6-dinitrotoluene + 2 NADP+ + H2O (R08014, EC 1.-.-.-). Catalysed by N-ethylmaleimide reductase: V469_08535, V469_19400.
2,4-Diamino-6-nitrotoluene <=> 2,4-Diamino-6-hydroxylaminotoluene (R08034, EC 1.12.99.6). Catalysed by hydrogenase large subunit: V469_09255; hydrogenase small subunit: V469_09240.
Trinitrotoluene => 4-Hydroxylamino-2,6-dinitrotoluene. Trinitrotoluene + 2 NADH + 2 H+ <=> 4-Hydroxylamino-2,6-dinitrotoluene + 2 NAD+ + H2O (R08017, EC 1.-.-.-). Catalysed by N-ethylmaleimide reductase: V469_08535, V469_19400.
Trinitrotoluene => 2-Hydroxylamino-4,6-dinitrotoluene. Trinitrotoluene + 2 NADH + 2 H+ <=> 2-Hydroxylamino-4,6-dinitrotoluene + 2 NAD+ + H2O (R08042, EC 1.-.-.-). Catalysed by N-ethylmaleimide reductase: V469_08535, V469_19400.
